Path2Models BMID000000141925: Cyanoamino acid metabolism
Organism: Caulobacter segnis (strain ATCC 21756 / DSM 7131 / JCM 7823 / NBRC 15250 / LMG 17158 / TK0059)
11 reactions and 17 genes.
The model assigns no subsystems; reactions are grouped by the KEGG pathway of their KEGG reaction, so a group may be only a fragment of its pathway. Arrows are two-way because the pipeline did not curate directions.

reaction | equation | compartment | EC | gene rule | PMID
5,10-Methylenetetrahydrofolate:glycine hydroxymethyltransferase | (6R)-5,10-methylenetetrahydrofolate + H2O + glycine <=> L-serine + (6S)-5,6,7,8-tetrahydrofolate | intracellular | 2.1.2.1 | Cseg_1657 or Cseg_0335 or MetaCyc_GHVG_1682_MONOMER | -
(5-Glutamyl)-peptide:amino-acid 5-glutamyltransferase | H2O + gamma-Glutamyl-beta-cyanoalanine <=> H(+) + 3-cyano-L-alaninate + L-glutamate | intracellular | 2.3.2.2 | Cseg_0411 | -
gamma-Glutamyl-beta-aminopropiononitrile amidohydrolase | H2O + gamma-glutamyl-beta-aminopropiononitrile <=> β-aminopropionitrile + L-glutamate | intracellular | 2.3.2.2 | Cseg_0411 | -
RXN-5341.c | H2O + linamarin <=> beta-D-glucose + 2-hydroxy-2-methylpropanenitrile | intracellular | 3.2.1.21 | Cseg_1234 or Cseg_1284 or Cseg_2004 or Cseg_2441 or Cseg_2442 or Cseg_3542 or Cseg_3736 or MetaCyc_GHVG_1306_MONOMER or MetaCyc_GHVG_3790_MONOMER | -
RXN-9674.c | beta-D-glucose + (2R)-2-hydroxy-2-methylbutanenitrile <=> lotaustralin + H2O | intracellular | 3.2.1.21 | Cseg_1234 or Cseg_1284 or Cseg_2004 or Cseg_2441 or Cseg_2442 or Cseg_3542 or Cseg_3736 or MetaCyc_GHVG_1306_MONOMER or MetaCyc_GHVG_3790_MONOMER | -
RXN-9588.c | H2O + dhurrin <=> beta-D-glucose + (S)-4-hydroxymandelonitrile | intracellular | 3.2.1.-, 3.2.1.21 | Cseg_1234 or Cseg_1284 or Cseg_2004 or Cseg_2441 or Cseg_2442 or Cseg_3542 or Cseg_3736 | -
amygdalin beta-glucosidase | H2O + (R)-amygdalin <=> (R)-prunasin + D-glucopyranose | intracellular | 3.2.1.117, 3.2.1.21 | Cseg_1234 or Cseg_1284 or Cseg_2004 or Cseg_2441 or Cseg_2442 or Cseg_3542 or Cseg_3736 | -
(R)-Prunasin beta-D-glucohydrolase | H2O + (R)-prunasin <=> mandelonitrile + D-glucopyranose | intracellular | 3.2.1.118, 3.2.1.21 | Cseg_1234 or Cseg_1284 or Cseg_2004 or Cseg_2441 or Cseg_2442 or Cseg_3542 or Cseg_3736 | -
Formamide amidohydrolase | formamide + H2O <=> NH4(+) + formate | intracellular | 3.5.1.49 | MetaCyc_GHVG_1104_MONOMER or MetaCyc_GHVG_1830_MONOMER | -
L-aspartate:ammonia ligase (AMP-forming) | H(+) + diphosphate(3-) + AMP + L-asparagine zwitterion <=> NH4(+) + ATP + L-aspartate(1-) | intracellular | 6.3.1.1, 6.3.5.4 | Cseg_2564 or MetaCyc_GHVG_2600_MONOMER | -
L-Asparagine amidohydrolase | NH4(+) + L-aspartate(1-) <=> L-asparagine zwitterion + H2O | intracellular | 3.5.1.1, 3.5.1.38, 3.5.5.4 | Cseg_2564 | -

Genes: Cseg_1657, Cseg_0335, MetaCyc_GHVG_1682_MONOMER, Cseg_0411, Cseg_1234, Cseg_1284, Cseg_2004, Cseg_2441, Cseg_2442, Cseg_3542, Cseg_3736, MetaCyc_GHVG_1306_MONOMER, MetaCyc_GHVG_3790_MONOMER, Cseg_2564, MetaCyc_GHVG_2600_MONOMER, MetaCyc_GHVG_1104_MONOMER, MetaCyc_GHVG_1830_MONOMER